Clostridium difficile R20291 (csbl/Jenior_CdifficileGENRE_2021): Terpenoid backbone biosynthesis
Organism: Clostridioides difficile R20291
9 reactions and 8 genes.
The model file names no subsystems; reactions are grouped by the subsystem or pathway that their identifiers have in BiGG, VMH, KEGG or MetaCyc, so a group may be only a fragment of its pathway.

- NADP + 2-C-methyl-D-erythritol4-phosphate <-> NADPH + H+ + 1-deoxy-D-xylulose5-phosphate in the cytosol. 1-Deoxy-D-xylulose-5-phosphate isomeroreductase (EC 1.1.1.267), encoded by 645463.3.peg.2183.
- NADH + H+ + 1-Hydroxy-2-methyl-2-butenyl 4-diphosphate -> H2O + NAD + DMAPP in the cytosol. (E)-4-hydroxy-3-methylbut-2-en-1-yl diphosphate reductase (EC 1.17.1.2), encoded by 645463.3.peg.1828.
- Isopentenyldiphosphate + DMAPP <-> PPi + H+ + Geranyldiphosphate in the cytosol. Geranyl-diphosphate synthase (EC 2.5.1.1), encoded by 645463.3.peg.1110.
- Isopentenyldiphosphate + Geranyldiphosphate <-> PPi + H+ + Farnesyldiphosphate in the cytosol. Geranyl-diphosphate:isopentenyl-diphosphate geranyltrans-transferase (EC 2.5.1.10), encoded by 645463.3.peg.1110 or 645463.3.peg.1110.
- 8 Isopentenyldiphosphate + Farnesyldiphosphate <-> 8 PPi + 8 H+ + Bactoprenyl diphosphate in the cytosol. Undecaprenyl diphosphate synthase (EC 2.5.1.31), encoded by 645463.3.peg.2188 or 645463.3.peg.2809.
- NADH + H+ + 1-Hydroxy-2-methyl-2-butenyl 4-diphosphate -> H2O + NAD + Isopentenyldiphosphate in the cytosol. isopentenyl-diphosphate:NAD+ oxidoreductase (EC 1.17.1.2), encoded by 645463.3.peg.1828.
- CTP + 2-C-methyl-D-erythritol4-phosphate <-> PPi + 4--cytidine5-diphospho-2-C-methyl-D-erythritol in the cytosol. CTP: 2-C-Methyl-D-erythritol 4-phosphate cytidylyltransferase (EC 2.7.7.60), encoded by 645463.3.peg.48.
- ATP + 4--cytidine5-diphospho-2-C-methyl-D-erythritol -> ADP + H+ + 2-phospho-4--cytidine5-diphospho-2-C-methyl-D-erythritol in the cytosol. ATP:4-(Cytidine 5'-diphospho)-2-C-methyl-D-erythritol 2-phosphotransferase (EC 2.7.1.148), encoded by 645463.3.peg.3609.
- 2-phospho-4--cytidine5-diphospho-2-C-methyl-D-erythritol <-> CMP + 2-C-methyl-D-erythritol2-4-cyclodiphosphate in the cytosol. 2-Phospho-4-(cytidine 5'-diphospho)-2-C-methyl-D-erythritol CMP-lyase (cyclizing) (EC 4.6.1.12), encoded by 645463.3.peg.49.

Genes: 645463.3.peg.2183, 645463.3.peg.49, 645463.3.peg.3609, 645463.3.peg.1828, 645463.3.peg.48, 645463.3.peg.1110, 645463.3.peg.2188, 645463.3.peg.2809